biolog_gapfilled (CRISPR-CARB/Rhodobacter_sphaeroides_GEMs): Reactions with no subsystem (part 1 of 5)
Organism: Cereibacter sphaeroides
935 reactions and 742 genes.

1. D Glucosamine 1 phosphate 1 6 phosphomutase (RXN0044_c), EC 5.4.2.2
   D Glucosamine1 phosphate c <=> D Glucosamine phosphate c  (cytosol)
   Genes: RSP_1863

2. N Acetyl D glucosamine 6 phosphate amidohydrolase (RXN0045_c), EC 3.5.1.25
   N Acetyl D glucosamine 6 phosphate c + H2O_c <=> Acetate_c + D Glucosamine phosphate c  (cytosol)
   Genes: RSP_1296

3. Acetaldehyde NAD oxidoreductase (RXN0029_c), EC 1.2.1.3
   Acetaldehyde_c + H2O_c + NAD_c <=> Acetate_c + 2 H_c + NADH_c  (cytosol)
   Genes: RSP_4003 or RSP_3740 or RSP_2372 or RSP_1507 or RSP_1292 or RSP_3656

4. N2 Acetyl L ornithine amidohydrolase (RXN0100_c), EC 3.5.1.14
   N Acetylornithine c + H2O_c <=> Acetate_c + Ornithine_c  (cytosol)
   Genes: RSP_0237 or RSP_3695

5. N acetyl L citrulline amidohydrolase (RXN0101_c)
   N Acetyl L citrulline c + H2O_c <=> Acetate_c + Citrulline_c  (cytosol)
   Genes: RSP_0237 or RSP_3695

6. O Acetylhomoserine succinate lyase adding cysteine (RXN0165_c)
   O Acetyl L homoserine c + Selenocysteine_c <=> Selenocystathionine + Acetate_c + H_c  (cytosol)
   Genes: RSP_2917

7. UDP 3 O acetylglucosamine deacetylase (RXN0453_c), EC 3.5.1.-
   H2O_c + UDP 3 O beta hydroxymyristoyl N acetylglucosamine c <=> Acetate_c + UDP 3 O beta hydroxymyristoyl D glucosamine c  (cytosol)
   Genes: RSP_2115

8. Precorrin 5 Precorrin 6X (RXN0644_c), EC 2.1.1.152
   S Adenosyl L methionine c + H2O_c + Precorrin 5 c <=> Acetate_c + S Adenosyl homocysteine c + H_c + Precorrin 6A c  (cytosol)
   Genes: RSP_2819

9. Acetate CoA ligase AMP forming (RXN0814_c), EC 6.2.1.1
   Acetate_c + ATP_c + CoA_c => Acetyl CoA c + AMP_c + PPi_c  (cytosol)
   Genes: RSP_0579

10. Acetyl CoA D glucosamine 1 phosphate N acetyltransferase (RXN0042_c), EC 2.3.1.4
   Acetyl CoA c + D Glucosamine1 phosphate c => N Acetyl D glucosamine1 phosphate c + CoA_c + H_c  (cytosol)
   Genes: RSP_2503

11. UTP N acetyl alpha D glucosamine 1 phosphate uridylyltransferase (RXN0043_c), EC 2.7.7.23
   N Acetyl D glucosamine1 phosphate c + H_c + UTP_c <=> PPi_c + UDP N acetylglucosamine c  (cytosol)
   Genes: RSP_2503

12. L aspartate L glutamine amido ligase AMP forming (RXN0018_c), EC 6.3.5.4
   L Aspartate c + ATP_c + L Glutamine c + H2O_c <=> AMP_c + L Asparagine c + L Glutamate c + H_c + PPi_c  (cytosol)
   Genes: RSP_2557 or RSP_7386

13. L Citrulline L aspartate ligase AMP forming (RXN0091_c), EC 6.3.4.5
   L Aspartate c + ATP_c + Citrulline_c <=> AMP_c + L Argininosuccinate c + H_c + PPi_c  (cytosol)
   Genes: RSP_1212

14. Biotinyl 5 AMP apo carboxylase ligase AMP forming (RXN0108_c), EC 6.3.4.10
   Apo carboxylase c + Biotinyl 5 AMP c <=> AMP_c + Holo carboxylase c + 2 H_c  (cytosol)
   Genes: RSP_2532

15. ATP 2 amino 4 hydroxy 6 hydroxymethyl 7 8 dihydropteridine (RXN0325_c), EC 2.7.6.3
   6 hydroxymethyl dihydropterin c + ATP_c <=> 2 Amino 4 hydroxy 6 hydroxymethyl 7 8 dihydropteridinediphosphate c + AMP_c  (cytosol)
   Genes: RSP_1668

16. 2 amino 4 hydroxy 6 hydroxymethyl 7 8 dihydropteridine diphosphate 4 aminobenzoate 2 amino 4 hydroxydihydropteridine 6 methenyltransferase (RXN0327_c), EC 2.5.1.15
   ABEE_c + 2 Amino 4 hydroxy 6 hydroxymethyl 7 8 dihydropteridinediphosphate c => Dihydropteroate_c + H_c + PPi_c  (cytosol)
   Genes: RSP_1862

17. 2 Amino 4 hydroxy 6 hydroxymethyl 7 8 dihydropteridine 4 (RXN0326_c), EC 2.5.1.15
   ABEE_c + 6 hydroxymethyl dihydropterin c <=> Dihydropteroate_c + H2O_c  (cytosol)
   Genes: RSP_1862

18. 7 8 dihydropteroate L glutamate ligase ADP forming (RXN0332_c), EC 6.3.2.17
   ATP_c + Dihydropteroate_c + L Glutamate c <=> ADP_c + Dihydrofolate_c + H_c + Phosphate_c  (cytosol)
   Genes: RSP_0930

19. ATP L aspartate 4 phosphotransferase (RXN0005_c), EC 2.7.2.4
   L Aspartate c + ATP_c <=> 4 Phospho L aspartate c + ADP_c  (cytosol)
   Genes: RSP_1849

20. L Aspartate 4 semialdehyde NADP oxidoreductase phosphorylating (RXN0463_c), EC 1.2.1.11
   L Aspartate4 semialdehyde c + NADP_c + Phosphate_c <=> 4 Phospho L aspartate c + H_c + NADPH_c  (cytosol)
   Genes: RSP_1376

21. L alanine NAD oxidoreductase deaminating (RXN0001_c), EC 1.4.1.1
   L Alanine c + H2O_c + NAD_c <=> H_c + NADH_c + NH3_c + Pyruvate_c  (cytosol)
   Genes: RSP_0723

22. L alanine NADP oxidoreductase aminating (RXN0002_c)
   H_c + NADPH_c + NH3_c + Pyruvate_c => L Alanine c + H2O_c + NADP_c  (cytosol)
   Genes: RSP_0723

23. L Alanine tRNAAla ligase AMP forming (RXN0056_c), EC 6.1.1.7
   L Alanine c + ATP_c + tRNAAla_c => L Alanyl tRNA c + AMP_c + PPi_c  (cytosol)
   Genes: RSP_0451 and (RSP_4325 or RSP_4330 or RSP_4339 or RSP_4349 or RSP_4354)

24. CustomReaction (RXN1391_c)
   0.049752 5 Methyltetrahydrofolate c + 0.00834 LPS_c + 0.024071 SQDG + 6.76934e-05 Spheroidenone + 0.0274 GlcNAc 1 4 Mur2Acoyl L Ala g D Glu A2pm D Ala D Alan diphosphoundecaprenol c + 5e-05 Acetyl CoA c + 0.817579 L Alanyl tRNA c + 5.9e-05 S Adenosyl L methionine c + 0.000995 AMP_c + 0.430368 L Arginyl tRNA c + 0.142057 Asn tRNAAsn c + 0.333865 L Aspartyl tRNAAsp c + 48.8796 ATP_c + 5.9e-05 Biotinyl 5 AMP c + 0.002407 Cardiolipin_c + 5.9e-05 CoA_c + 0.0907388 CTP_c + 0.0713284 L Cysteinyl tRNACys c + 0.0185403 dATP_c + 0.0411528 dCTP_c + 0.0185643 dGTP_c + 0.0414882 TTP_c + 1e-05 FAD_c + 0.00299 Glucose 1 phosphate c + 0.400398 Gln tRNAGln c + 0.160039 L Glutamyl tRNA Glu c + 0.552645 Glycyl tRNAGly c + 5.9e-05 GSH_c + 0.0934719 GTP_c + 5.9e-05 Heme O + 0.136063 L Histidyl tRNAHis c + 0.290109 L Isoleucyl tRNAIle c + 0.550248 L Leucyl tRNA c + 0.166633 L Lysyl tRNA c + 0.158241 L Methionyl tRNA c + 0.00214 NAD_c + 5e-05 NADH_c + 0.000129 NADP_c + 0.000398 NADPH_c + 0.038513 Lecithin_c + 0.077027 Phosphatidylethanolamine_c + 0.086655 Phosphatidylglycerol_c + 0.203795 L Phenylalanyl tRNAPhe c + 0.323675 L Prolyl tRNAPro c + 0.03483 Putrescine_c + 5.9e-05 Pyridoxal phosphate c + 5.9e-05 Q_c + 5.9e-05 Riboflavin_c + 0.273326 L Seryl tRNASer c + 0.00697 Spermidine_c + 3e-06 Succinyl CoA c + 5.9e-05 TPP_c + 0.312886 L Threonyl tRNAThr c + 0.0629368 L Tryptophanyl tRNATrp c + 0.120479 L Tyrosyl tRNATyr c + 5.9e-05 Bactoprenyl diphosphate c + 0.0437295 UTP_c + 0.451946 L Valyl tRNAVal c => 48.8341 ADP_c + 48.8341 H2O_c + 48.8341 H_c + 48.8341 Phosphate_c + 0.28447 PPi_c + 0.817579 tRNAAla_c + 0.430368 tRNAArg_c + 0.142057 tRNAAsn_c + 0.333865 tRNAAsp_c + 0.0713284 tRNACys_c + 0.400398 tRNAGln_c + 0.160039 tRNA Glu c + 0.552645 tRNAGly_c + 0.136063 tRNAHis_c + 0.290109 tRNAIle_c + 0.550248 tRNALeu_c + 0.166633 tRNALys_c + 0.158241 tRNAMet_c + 0.203795 tRNAPhe_c + 0.323675 tRNAPro_c + 0.273326 tRNASer_c + 0.312886 tRNAThr_c + 0.0629368 tRNATrp_c + 0.120479 tRNATyr_c + 0.451946 tRNAVal_c  (cytosol)
   Genes: unknown gene

25. ATP N acetyl D glucosamine 6 phosphotransferase (RXN0041_c), EC 2.7.1.59
   N Acetyl D glucosamine c + ATP_c <=> N Acetyl D glucosamine 6 phosphate c + ADP_c + H_c  (cytosol)
   Genes: RSP_1405

26. ATP D ribulose 5 phosphate 1 phosphotransferase (RXN0110_c), EC 2.7.1.19
   ATP_c + D Ribulose5 phosphate c <=> ADP_c + H_c + D Ribulose 1 5 bisphosphate c  (cytosol)
   Genes: RSP_1284 or RSP_3267

27. 10 Formyltetrahydrofolate L glutamate ligase ADP forming (RXN0331_c), EC 6.3.2.17
   10 Formyltetrahydrofolate c + ATP_c + L Glutamate c <=> 10 Formyl THF L glutamate c + ADP_c + H_c + Phosphate_c  (cytosol)
   Genes: RSP_0930

28. Tetrahydrofolate L glutamate gamma ligase ADP forming (RXN0333_c), EC 6.3.2.17
   ATP_c + L Glutamate c + Tetrahydrofolate_c <=> ADP_c + H_c + Phosphate_c + THF L glutamate c  (cytosol)
   Genes: RSP_0930

29. L glutamate L cysteine gamma ligase ADP forming (RXN0356_c), EC 6.3.2.2
   ATP_c + L Cysteine c + L Glutamate c <=> ADP_c + gamma Glutamylcysteine c + H_c + Phosphate_c  (cytosol)
   Genes: RSP_1005

30. gamma L glutamyl L cysteine glycine ligase ADP forming (RXN0357_c), EC 6.3.2.3
   ATP_c + gamma Glutamylcysteine c + Glycine_c <=> ADP_c + GSH_c + H_c + Phosphate_c  (cytosol)
   Genes: RSP_1815

31. ATP glycerol 3 phosphotransferase (RXN0361_c), EC 2.7.1.30
   ATP_c + Glycerol_c <=> ADP_c + Glycerol 3 phosphate c + H_c  (cytosol)
   Genes: RSP_2662

32. ATP choline phosphotransferase (RXN0383_c), EC 2.7.1.32
   ATP_c + Choline_c <=> ADP_c + Phosphocholine_c  (cytosol)
   Genes: RSP_1457

33. ATP pyruvate 2 O phosphotransferase (RXN0410_c), EC 2.7.1.40
   ADP_c + H_c + Phosphoenolpyruvate_c => ATP_c + Pyruvate_c  (cytosol)
   Genes: RSP_1766 or RSP_1848

34. L Glutamate ammonia ligase ADP forming (RXN0006_c), EC 6.3.1.2
   ATP_c + L Glutamate c + NH3_c => ADP_c + L Glutamine c + H_c + Phosphate_c  (cytosol)
   Genes: RSP_0147

35. ATP D glucose 6 phosphotransferase (RXN0414_c), EC 2.7.1.1
   ATP_c + D Glucose c <=> ADP_c + D glucose 6 phosphate c + H_c  (cytosol)
   Genes: RSP_2875

36. ATP 3 phospho D glycerate 1 phosphotransferase (RXN0418_c), EC 2.7.2.3
   3 Phosphoglycerate c + ATP_c <=> 1 3 Bisphospho D glycerate c + ADP_c  (cytosol)
   Genes: RSP_4044

37. D glyceraldehyde 3 phosphate NAD oxidoreductase phosphorylating (RXN0417_c), EC 1.2.1.13
   Glyceraldehyde3 phosphate c + NAD_c + Phosphate_c <=> 1 3 Bisphospho D glycerate c + H_c + NADH_c  (cytosol)
   Genes: RSP_3269

38. Succinate semialdehyde NAD oxidoreductase (RXN0003_c), EC 1.2.1.24
   H2O_c + NAD_c + 4 Oxobutanoate c <=> 2 H_c + NADH_c + Succinate_c  (cytosol)
   Genes: RSP_1012 or RSP_4032

39. L Glutamate NADP oxidoreductase transaminating (RXN0008_c), EC 1.4.1.13
   2 Oxoglutarate c + L Glutamine c + H_c + NADPH_c => 2 L Glutamate c + NADP_c  (cytosol)
   Genes: RSP_1149

40. L Aspartate 2 oxoglutarate aminotransferase (RXN0007_c), EC 2.6.1.1
   2 Oxoglutarate c + L Aspartate c <=> L Glutamate c + Oxaloacetate_c  (cytosol)
   Genes: RSP_0763 or RSP_3439

41. L Phenylalanine 2 oxoglutarate aminotransferase (RXN0012_c), EC 2.6.1.58
   2 Oxoglutarate c + L Phenylalanine c <=> L Glutamate c + Phenylpyruvate_c  (cytosol)
   Genes: RSP_0763 or RSP_3439 or RSP_2980 or RSP_3437 or RSP_1984 or RSP_2284 or RSP_0886

42. L Tyrosine 2 oxoglutarate aminotransferase (RXN0013_c), EC 2.6.1.5
   2 Oxoglutarate c + L Tyrosine c <=> p hydroxyphenylpyruvate c + L Glutamate c  (cytosol)
   Genes: RSP_0763 or RSP_3439 or RSP_2980 or RSP_3437 or RSP_1984 or RSP_2284 or RSP_0886

43. 4 hydroxyphenylpyruvate oxygen oxidoreductase decarboxylating (RXN1709_c), EC 1.2.3.-
   2 p hydroxyphenylpyruvate c + O2_c => 2 4 Hydroxyphenylacetate c + 2 CO2_c  (cytosol)
   Genes: unknown gene

44. 4 Hydroxyphenylacetaldehyde NAD oxidoreductase (RXN1711_c), EC 1.2.1.29
   4 Hydroxyphenylacetaldehyde c + H2O_c + NAD_c <=> 4 Hydroxyphenylacetate c + 2 H_c + NADH_c  (cytosol)
   Genes: RSP_1507

45. L erythro 4 Hydroxyglutamate 2 oxoglutarate aminotransferase (RXN0016_c)
   4 Hydroxy L glutamate c + 2 Oxoglutarate c + H_c <=> CPD0841 + L Glutamate c  (cytosol)
   Genes: RSP_0763 or RSP_3439 or RSP_2980 or RSP_3437 or RSP_1768 or RSP_3455

46. D Aspartate 2 oxoglutarate aminotransferase (RXN0171_c)
   CPD0841 + D Aspartate c <=> 4 Hydroxy L glutamate c + H_c + Oxaloacetate_c  (cytosol)
   Genes: RSP_1768 or RSP_3455

47. L erythro 4 Hydroxyglutamate NADP oxidoreductase (RXN0021_c)
   4 Hydroxy L glutamate c + 3 H_c + NADPH_c <=> L 4 Hydroxyglutamatesemialdehyde c + H2O_c + NADP_c  (cytosol)
   Genes: RSP_2166

48. L 4 Hydroxyglutamate semialdehyde dehydratase (RXN1355_c)
   L 4 Hydroxyglutamatesemialdehyde c => 3 Hydroxy L 1 pyrroline 5 carboxylate c + H2O_c + H_c  (cytosol)
   Genes: unknown gene

49. L 1 Pyrroline 3 hydroxy 5 carboxylate NADP oxidoreductase (RXN0022_c), EC 1.5.1.12
   3 Hydroxy L 1 pyrroline 5 carboxylate c + 2 H2O_c + NADP_c <=> 4 Hydroxy L glutamate c + 2 H_c + NADPH_c  (cytosol)
   Genes: RSP_2166

50. N Carbamoyl beta alanine amidohydrolase (RXN0025_c), EC 3.5.1.6
   3 Ureidopropanoate c + H2O_c + 2 H_c => beta Alanine c + CO2_c + NH3_c  (cytosol)
   Genes: RSP_1455 or RSP_0184

51. beta alanine 2 oxoglutarate aminotransferase (RXN0023_c), EC 2.6.1.19
   2 Oxoglutarate c + beta Alanine c <=> L Glutamate c + 3 Oxopropanoate c  (cytosol)
   Genes: unknown gene

52. L Cysteine 2 oxoglutarate aminotransferase (RXN0014_c), EC 2.6.1.1
   2 Oxoglutarate c + L Cysteine c <=> L Glutamate c + Mercaptopyruvate_c  (cytosol)
   Genes: RSP_0763 or RSP_3439 or RSP_2980 or RSP_3437

53. L Cysteate 2 oxoglutarate aminotransferase (RXN0015_c), EC 2.6.1.1
   L Cysteate c + 2 Oxoglutarate c <=> 3 Sulfopyruvate c + L Glutamate c  (cytosol)
   Genes: RSP_0763 or RSP_3439 or RSP_2980 or RSP_3437

54. 4 aminobutanoate 2 oxoglutarate aminotransferase (RXN0024_c), EC 2.6.1.19
   GABA_c + 2 Oxoglutarate c <=> L Glutamate c + 4 Oxobutanoate c  (cytosol)
   Genes: unknown gene

55. L Glutamate NAD oxidoreductase deaminating (RXN0028_c), EC 1.4.1.4
   L Glutamate c + H2O_c + NAD_c <=> 2 Oxoglutarate c + H_c + NADH_c + NH3_c  (cytosol)
   Genes: RSP_0398

56. N2 Acetyl L ornithine 2 oxoglutarate aminotransferase (RXN0098_c), EC 2.6.1.11
   N Acetylornithine c + 2 Oxoglutarate c <=> 2 Acetamido 5 oxopentanoate c + L Glutamate c  (cytosol)
   Genes: RSP_2008 or RSP_1494

57. N Acetyl L glutamate 5 semialdehyde NADP 5 oxidoreductase (RXN0097_c), EC 1.2.1.38
   2 Acetamido 5 oxopentanoate c + NADP_c + Phosphate_c <=> n acetylglutamyl phosphate c + H_c + NADPH_c  (cytosol)
   Genes: RSP_2946

58. 3 Ureidoisobutyrate amidohydrolase (RXN0026_c), EC 3.5.1.6
   3 Ureidoisobutyrate c + H2O_c + 2 H_c <=> 3 Aminoisobutanoate c + CO2_c + NH3_c  (cytosol)
   Genes: RSP_1455 or RSP_0184

59. L 3 amino isobutanoate 2 oxoglutarate aminotransferase (RXN1083_c)
   3 Aminoisobutanoate c + 2 Oxoglutarate c <=> 3 Oxo 2 methylpropanoate c + L Glutamate c  (cytosol)
   Genes: unknown gene

60. S Methylmalonate semialdehyde NAD oxidoreductase CoA propanoylating (RXN0691_c), EC 1.2.1.27
   3 Oxo 2 methylpropanoate c + CoA_c + NAD_c => CO2_c + NADH_c + Propionyl CoA c  (cytosol)
   Genes: RSP_2962

61. 3 phospho D glycerate carboxy lyase dimerizing (RXN0109_c), EC 4.1.1.39
   CO2_c + H2O_c + D Ribulose 1 5 bisphosphate c => 2 3 Phosphoglycerate c + 2 H_c  (cytosol)
   Genes: (RSP_1282 and RSP_1281) or RSP_3271

62. 3 Phospho D glycerate NAD 2 oxidoreductase (RXN0397_c), EC 1.1.1.95
   3 Phosphoglycerate c + NAD_c <=> 3 Phosphonooxypyruvate c + H_c + NADH_c  (cytosol)
   Genes: RSP_3407 or RSP_3447 or RSP_1352

63. 3 Phosphoserine 2 oxoglutarate aminotransferase (RXN0395_c), EC 2.6.1.52
   2 Oxoglutarate c + phosphoserine_c <=> 3 Phosphonooxypyruvate c + L Glutamate c  (cytosol)
   Genes: RSP_1351

64. L Glutamate tRNAGlu ligase AMP forming (RXN0053_c), EC 6.1.1.24
   ATP_c + L Glutamate c + tRNA Glu c => AMP_c + L Glutamyl tRNA Glu c + PPi_c  (cytosol)
   Genes: RSP_0797 and RSP_1995

65. Pantoate beta alanine ligase AMP forming (RXN0525_c), EC 6.3.2.1
   beta Alanine c + ATP_c + Pantoate_c <=> AMP_c + H_c + PAN_c + PPi_c  (cytosol)
   Genes: RSP_1757

66. 4 Phosphopantothenate L cysteine ligase (RXN0530_c), EC 6.3.2.5
   4 phosphopantothenate c + ATP_c + L Cysteine c <=> R 4 Phosphopantothenoyl L cysteine c + AMP_c + H_c + PPi_c  (cytosol)
   Genes: RSP_0599

67. N R 4 Phosphopantothenoyl L cysteine carboxy lyase (RXN0529_c), EC 4.1.1.36
   R 4 Phosphopantothenoyl L cysteine c + H_c => CO2_c + Phosphopantetheine_c  (cytosol)
   Genes: RSP_0599

68. Isocitrate NADP oxidoreductase decarboxylating (RXN0142_c), EC 1.1.1.42
   Isocitrate_c + NADP_c <=> 2 Oxoglutarate c + CO2_c + NADPH_c  (cytosol)
   Genes: RSP_1559 or RSP_0446

69. N Succinyl L 2 6 diaminoheptanedioate 2 oxoglutarate amino transferase (RXN0099_c), EC 2.6.1.17
   2 Oxoglutarate c + N Succinyl L 2 6 diaminopimelate c <=> L Glutamate c + N Succinyl L 2 amino 6 oxopimelate c  (cytosol)
   Genes: RSP_2008 and RSP_1494

70. ATP L glutamate 5 phosphotransferase (RXN0088_c), EC 2.7.2.11
   ATP_c + L Glutamate c => ADP_c + L Glutamyl 5 phosphate c  (cytosol)
   Genes: RSP_3823

71. ATP 2 3 2 3 tetrakis3 hydroxytetradecanoyl D glucosaminyl beta D 1 6 glucosaminyl beta phosphate 4 O phosphotransferase (RXN0456_c), EC 2.7.1.130
   ATP_c + H_c + Lipid A disaccharide c <=> ADP_c + Lipid IVA c  (cytosol)
   Genes: RSP_1462

72. ATP NAD 2 phosphotransferase (RXN0493_c), EC 2.7.1.23
   ATP_c + NAD_c <=> ADP_c + H_c + NADP_c  (cytosol)
   Genes: RSP_0825

73. reduced ferredoxin dinitrogen oxidoreductase ATP hydrolysing (RXN0505_c), EC 1.18.6.1
   Ethyne + ATP_c + Reducedferredoxin_c + H2O_c + H_c <=> Ethylene + ADP_c + Oxidizedferredoxin_c + Phosphate_c  (cytosol)
   Genes: RSP_0539 and RSP_0540 and RSP_0541

74. ATP pantothenate 4 phosphotransferase (RXN0526_c), EC 2.7.1.34
   ATP_c + Pantetheine_c <=> ADP_c + H_c + Phosphopantetheine_c  (cytosol)
   Genes: RSP_2533

75. ATP pantothenate 4 phosphotransferase (RXN0527_c), EC 2.7.1.33
   ATP_c + PAN_c <=> 4 phosphopantothenate c + ADP_c + H_c  (cytosol)
   Genes: RSP_2533

76. ATP 2 dehydro 3 deoxy D gluconate 6 phosphotransferase (RXN0538_c), EC 2.7.1.45
   2 keto 3 deoxygluconate c + ATP_c <=> 2 Keto 3 deoxy 6 phosphogluconate c + ADP_c + H_c  (cytosol)
   Genes: unknown gene

77. 2 dehydro 3 deoxy D gluconate 6 phosphate (RXN0567_c), EC 4.1.2.14
   2 Keto 3 deoxy 6 phosphogluconate c <=> Glyceraldehyde3 phosphate c + Pyruvate_c  (cytosol)
   Genes: RSP_2645

78. D glyceraldehyde 3 phosphate aldose ketose isomerase (RXN0351_c), EC 5.3.1.1
   Glyceraldehyde3 phosphate c <=> Glycerone phosphate c  (cytosol)
   Genes: RSP_1947

79. sn Glycerol 3 phosphate acceptor 2 oxidoreductase (RXN0362_c), EC 1.1.99.5
   FAD_c + Glycerol 3 phosphate c <=> Glycerone phosphate c + FADH2_c  (cytosol)
   Genes: RSP_2670 or RSP_1510

80. D fructose 1 6 bisphosphate D glyceraldehyde 3 phosphate lyase (RXN0555_c), EC 4.1.2.13
   D fructose 1 6 bisphosphate c <=> Glycerone phosphate c + Glyceraldehyde3 phosphate c  (cytosol)
   Genes: RSP_4045

81. Sedoheptulose 1 7 bisphosphate D glyceraldehyde 3 phosphate lyase (RXN0571_c), EC 4.1.2.13
   Sedoheptulose 1 7 bisphosphate c <=> Glycerone phosphate c + D Erythrose4 phosphate c  (cytosol)
   Genes: RSP_4045

82. Phosphoenolpyruvate D erythrose 4 phosphate (RXN0593_c), EC 2.5.1.54
   D Erythrose4 phosphate c + H2O_c + Phosphoenolpyruvate_c => DAHP_c + Phosphate_c  (cytosol)
   Genes: RSP_2921

83. 2 Dehydro 3 deoxy D arabino heptonate 7 phosphate phosphate lyase (RXN0594_c), EC 4.6.1.3
   DAHP_c => 5 Dehydroquinate c + Phosphate_c  (cytosol)
   Genes: RSP_2818

84. 3 Dehydroquinate hydro lyase (RXN0595_c), EC 4.2.1.10
   5 Dehydroquinate c <=> 3 Dehydroshikimate c + H2O_c  (cytosol)
   Genes: RSP_3376

85. Shikimate NADP 3 oxidoreductase (RXN0596_c), EC 1.1.1.25
   NADP_c + Shikimate_c <=> 3 Dehydroshikimate c + H_c + NADPH_c  (cytosol)
   Genes: RSP_1234

86. D Glyceraldehyde NAD oxidoreductase (RXN0030_c), EC 1.2.1.3
   D Glyceraldehyde c + H2O_c + NAD_c <=> Glycerate_c + 2 H_c + NADH_c  (cytosol)
   Genes: RSP_4003 or RSP_3740 or RSP_2372 or RSP_1507 or RSP_1292

87. D glycerate NADP 2 oxidoreductase (RXN0427_c), EC 1.1.1.29
   Glycerate_c + NAD_c <=> H_c + Hydroxypyruvate_c + NADH_c  (cytosol)
   Genes: RSP_3071 or RSP_3442

88. 4 aminobutanal NAD 1 oxidoreductase (RXN0031_c), EC 1.2.1.3
   4 Aminobutanal c + H2O_c + NAD_c <=> GABA_c + 2 H_c + NADH_c  (cytosol)
   Genes: RSP_4003 or RSP_3740 or RSP_2372 or RSP_1507 or RSP_1292

89. ATP alpha D glucose 1 phosphate adenyltransferase (RXN0039_c), EC 2.7.7.27
   ATP_c + Glucose 1 phosphate c + H_c <=> ADPglucose_c + PPi_c  (cytosol)
   Genes: RSP_2227 or RSP_2886

90. ADP glucose 1 4 alpha D glucan 4 alpha D glucosyltransferase (RXN0847_c), EC 2.4.1.21
   ADPglucose_c => ADP_c + Glycogen_c + H_c  (cytosol)
   Genes: RSP_2885

91. ATP D xylulose 5 phosphotransferase (RXN0544_c), EC 2.7.1.17
   ATP_c + D Lyxulose c <=> ADP_c + H_c + D Xylulose5 phosphate c  (cytosol)
   Genes: RSP_1177

92. ATP D ribulose 5 phosphotransferase (RXN0547_c), EC 2.7.1.47
   ATP_c + D Ribulose c <=> ADP_c + H_c + D Ribulose5 phosphate c  (cytosol)
   Genes: RSP_3705

93. ATP D ribose 5 phosphotransferase (RXN0564_c), EC 2.7.1.15
   deoxyribose 5 phosphate c + ADP_c + H_c <=> ATP_c + Thyminose_c  (cytosol)
   Genes: RSP_1216 or RSP_3738 or RSP_3692

94. hydrogen carbonate L glutamine amido ligase ADP forming (RXN0011_c), EC 6.3.5.5
   2 ATP_c + L Glutamine c + H2O_c + H2CO3_c => 2 ADP_c + Carbamoylphosphate_c + L Glutamate c + 2 H_c + Phosphate_c  (cytosol)
   Genes: RSP_1874 and RSP_0818

95. UDP N acetylmuramate L alanine ligase ADP forming (RXN0575_c), EC 6.3.2.8
   L Alanine c + ATP_c + UDP MurNAc c <=> ADP_c + H_c + Phosphate_c + UDP N acetylmuramoyl L alanine c  (cytosol)
   Genes: RSP_2108

96. UDP N acetylmuramoyl L alanine D glutamate ligaseADP forming (RXN0576_c), EC 6.3.2.9
   ATP_c + D Glutamate c + UDP N acetylmuramoyl L alanine c <=> ADP_c + H_c + Phosphate_c + UDP N acetylmuramoyl L alanyl D glutamate c  (cytosol)
   Genes: RSP_2103

97. UDP N acetylmuramoyl L alanyl D glutamate L meso 2 6 (RXN0577_c), EC 6.3.2.13
   meso 2 6 Diaminopimelate c + ATP_c + UDP N acetylmuramoyl L alanyl D glutamate c <=> ADP_c + H_c + Phosphate_c + UDP N acetylmuramoyl L alanyl D gamma glutamyl meso 2 6 diaminopimelate c  (cytosol)
   Genes: RSP_2099

98. D alanine D alanine ligase ADP forming (RXN0578_c)
   2 D Alanine c + ATP_c <=> ADP_c + Ala Ala c + H_c + Phosphate_c  (cytosol)
   Genes: RSP_2111

99. UDP N acetylmuramoyl L alanyl D glutamyl L lysine alanyl D alanine (RXN0579_c), EC 6.3.2.10
   Ala Ala c + ATP_c + UDP N acetylmuramoyl L alanyl gamma D glutamyl L lysine c <=> ADP_c + H_c + Phosphate_c + UDPMurAcoyl L Ala D gamma Glu L Lys D Ala D Ala c  (cytosol)
   Genes: RSP_2100

100. UDP N acetylmuramoyl L alanyl D glutamyl meso 2 6 diaminoheptanedioate D alanyl D alanine ligaseADP forming (RXN0580_c), EC 6.3.2.10
   Ala Ala c + ATP_c + 3 H_c + UDP N acetylmuramoyl L alanyl D gamma glutamyl meso 2 6 diaminopimelate c <=> ADP_c + Phosphate_c + UDP N acetylmuramoyl L alanyl D glutamyl 6 carboxy L lysyl D alanyl D alanine c  (cytosol)
   Genes: RSP_2100

101. UDP N acetylmuramoyl L alanyl D glutamate L lysine gamma ligase ADP forming (RXN0586_c), EC 6.3.2.7
   ATP_c + L Lysine c + UDP N acetylmuramoyl L alanyl D glutamate c <=> ADP_c + H_c + Phosphate_c + UDP N acetylmuramoyl L alanyl gamma D glutamyl L lysine c  (cytosol)
   Genes: RSP_2099

102. ATP shikimate 3 phosphotransferase (RXN0597_c), EC 2.7.1.71
   ATP_c + Shikimate_c <=> ADP_c + H_c + 3 phosphoshikimate c  (cytosol)
   Genes: RSP_2817

103. Magnesium protoporphyrin IX chelatase (RXN0623_c), EC 6.6.1.1
   ATP_c + H2O_c + Mg_c + Protoporphyrin_c <=> ADP_c + 2 H_c + Mg protoporphyrin IX c + Phosphate_c  (cytosol)
   Genes: RSP_0274 and RSP_0273 and RSP_0287

104. rxn06887 (RXN0648_c), EC 6.3.5.9
   2 ATP_c + 2 L Glutamine c + 2 H2O_c + Hydrogenobyrinate_c <=> 2 ADP_c + 2 L Glutamate c + 2 H_c + Hydrogenobyrinate diamide c + 2 Phosphate_c  (cytosol)
   Genes: RSP_3185

105. hydrogenobyrinic acid a c diamide cobalt cobalt ligase ADP forming (RXN0649_c)
   ATP_c + Co2_c + H2O_c + Hydrogenobyrinate diamide c <=> ADP_c + CobIIyrinate diamide c + 4 H_c + Phosphate_c  (cytosol)
   Genes: RSP_2827 and RSP_1977 and RSP_1976

106. adenosylcobyric acid synthase glutamine hydrolysing (RXN0652_c), EC 6.3.5.10
   Adenosyl cobyrinate diamide c + 4 ATP_c + 4 L Glutamine c + 4 H2O_c <=> Adenosylcobyric acid c + 4 ADP_c + 4 L Glutamate c + 3 H_c + 4 Phosphate_c  (cytosol)
   Genes: RSP_0796

107. adenosylcobyric acid R 1 aminopropan 2 yl phosphate ligase (RXN0653_c), EC 6.3.1.10
   Adenosylcobyric acid c + R 1 Aminopropan 2 yl phosphate c + ATP_c <=> Adenosyl cobinamide phosphate c + ADP_c + H_c + Phosphate_c  (cytosol)
   Genes: RSP_0430

108. Adenosyl cobinamide kinase (RXN0655_c), EC 2.7.1.156
   Adenosyl cobinamide c + ATP_c <=> Adenosyl cobinamide phosphate c + ADP_c + H_c  (cytosol)
   Genes: RSP_0602

109. rxn04413 (RXN0656_c), EC 2.7.1.156
   Adenosyl cobinamide c + GTP_c <=> Adenosyl cobinamide phosphate c + GDP_c + H_c  (cytosol)
   Genes: RSP_0602

110. Adenosyl cobinamide phosphate guanyltransferase (RXN0657_c), EC 2.7.7.62
   Adenosyl cobinamide phosphate c + GTP_c + H_c <=> Adenosylcobinamide GDP c + PPi_c  (cytosol)
   Genes: RSP_0602

111. Adenosylcobalamin 5 phosphate synthase (RXN0658_c), EC 2.7.8.26
   Adenosylcobinamide GDP c + alpha Ribazole c <=> Calomide_c + GMP_c + H_c  (cytosol)
   Genes: RSP_2427

112. Biomass_Aero
   0.049752 5 Methyltetrahydrofolate c + 0.00834 LPS_c + 0.024071 SQDG + 0.0274 GlcNAc 1 4 Mur2Acoyl L Ala g D Glu A2pm D Ala D Alan diphosphoundecaprenol c + 5e-05 Acetyl CoA c + 6.76934e-05 Calomide_c + 0.817579 L Alanyl tRNA c + 5.9e-05 S Adenosyl L methionine c + 0.000995 AMP_c + 0.430368 L Arginyl tRNA c + 0.142057 Asn tRNAAsn c + 0.333865 L Aspartyl tRNAAsp c + 48.8796 ATP_c + 5.9e-05 Biotinyl 5 AMP c + 0.002407 Cardiolipin_c + 5.9e-05 CoA_c + 0.0907388 CTP_c + 0.0713284 L Cysteinyl tRNACys c + 0.0185403 dATP_c + 0.0411528 dCTP_c + 0.0185643 dGTP_c + 0.0414882 TTP_c + 1e-05 FAD_c + 0.00299 Glucose 1 phosphate c + 0.400398 Gln tRNAGln c + 0.160039 L Glutamyl tRNA Glu c + 0.552645 Glycyl tRNAGly c + 5.9e-05 GSH_c + 0.0934719 GTP_c + 48.8341 H2O_c + 5.9e-05 Heme O + 0.136063 L Histidyl tRNAHis c + 0.290109 L Isoleucyl tRNAIle c + 0.550248 L Leucyl tRNA c + 0.166633 L Lysyl tRNA c + 0.158241 L Methionyl tRNA c + 0.00214 NAD_c + 5e-05 NADH_c + 0.000129 NADP_c + 0.000398 NADPH_c + 0.038513 Lecithin_c + 0.077027 Phosphatidylethanolamine_c + 0.086655 Phosphatidylglycerol_c + 0.203795 L Phenylalanyl tRNAPhe c + 0.323675 L Prolyl tRNAPro c + 0.03483 Putrescine_c + 5.9e-05 Pyridoxal phosphate c + 5.9e-05 QH2_c + 5.9e-05 Riboflavin_c + 0.273326 L Seryl tRNASer c + 0.00697 Spermidine_c + 3e-06 Succinyl CoA c + 5.9e-05 TPP_c + 0.312886 L Threonyl tRNAThr c + 0.0629368 L Tryptophanyl tRNATrp c + 0.120479 L Tyrosyl tRNATyr c + 5.9e-05 Bactoprenyl diphosphate c + 0.0437295 UTP_c + 0.451946 L Valyl tRNAVal c => Biomass + 48.8341 ADP_c + 48.8341 H_c + 48.8341 Phosphate_c + 0.28447 PPi_c + 0.817579 tRNAAla_c + 0.430368 tRNAArg_c + 0.142057 tRNAAsn_c + 0.333865 tRNAAsp_c + 0.0713284 tRNACys_c + 0.400398 tRNAGln_c + 0.160039 tRNA Glu c + 0.552645 tRNAGly_c + 0.136063 tRNAHis_c + 0.290109 tRNAIle_c + 0.550248 tRNALeu_c + 0.166633 tRNALys_c + 0.158241 tRNAMet_c + 0.203795 tRNAPhe_c + 0.323675 tRNAPro_c + 0.273326 tRNASer_c + 0.312886 tRNAThr_c + 0.0629368 tRNATrp_c + 0.120479 tRNATyr_c + 0.451946 tRNAVal_c  (cytosol)

113. CustomReaction (RXN0664_c)
   Protochlorophyllide + ATP_c + Reducedferredoxin_c + H2O_c + H_c <=> Chlorophyllide + ADP_c + Oxidizedferredoxin_c + Phosphate_c  (cytosol)
   Genes: RSP_0285 and RSP_0286 and RSP_0288

114. chlorophyllide a phytyl diphosphate phytyltransferase (RXN0624_c), EC 2.5.1.62
   Chlorophyllide + Phytyl_diphosphate <=> Chlorophyll_a + PPi_c  (cytosol)
   Genes: RSP_0279

115. UTP alpha D glucose 1 phosphate uridylyltransferase (RXN0048_c), EC 2.7.7.9
   Glucose 1 phosphate c + H_c + UTP_c <=> PPi_c + UDP glucose c  (cytosol)
   Genes: RSP_2565 or RSP_1159

116. biotin CoA ligase AMP forming (RXN0107_c), EC 6.3.4.10
   ATP_c + BIOT_c + H_c <=> Biotinyl 5 AMP c + PPi_c  (cytosol)
   Genes: RSP_2532

117. Biomass (biomass0)
   5.9e-05 2 Octaprenylphenol c + 0.049752 5 Methyltetrahydrofolate c + 0.00317621 Bacterio chlorophyll a c + 0.00834 LPS_c + 0.027828 SQDG + 0.00142908 Spheroidene + 0.0274 GlcNAc 1 4 Mur2Acoyl L Ala g D Glu A2pm D Ala D Alan diphosphoundecaprenol c + 5e-05 Acetyl CoA c + 0.831653 L Alanyl tRNA c + 5.9e-05 S Adenosyl L methionine c + 0.000995 AMP_c + 0.437777 L Arginyl tRNA c + 0.144503 Asn tRNAAsn c + 0.339612 L Aspartyl tRNAAsp c + 53.6466 ATP_c + 5.9e-05 Biotinyl 5 AMP c + 0.002783 Cardiolipin_c + 5.9e-05 CoA_c + 0.0612705 CTP_c + 0.0725563 L Cysteinyl tRNACys c + 0.010573 dATP_c + 0.0234682 dCTP_c + 0.0105867 dGTP_c + 0.0236595 TTP_c + 1e-05 FAD_c + 0.00299 Glucose 1 phosphate c + 0.407291 Gln tRNAGln c + 0.162794 L Glutamyl tRNA Glu c + 0.562159 Glycyl tRNAGly c + 5.9e-05 GSH_c + 0.063116 GTP_c + 5.9e-05 Heme O + 0.138406 L Histidyl tRNAHis c + 0.295103 L Isoleucyl tRNAIle c + 0.55972 L Leucyl tRNA c + 0.169501 L Lysyl tRNA c + 0.160965 L Methionyl tRNA c + 0.00214 NAD_c + 5e-05 NADH_c + 0.000129 NADP_c + 0.000398 NADPH_c + 0.044525 Lecithin_c + 0.08905 Phosphatidylethanolamine_c + 0.100182 Phosphatidylglycerol_c + 0.207304 L Phenylalanyl tRNAPhe c + 0.329247 L Prolyl tRNAPro c + 0.03483 Putrescine_c + 5.9e-05 Riboflavin_c + 0.278031 L Seryl tRNASer c + 0.00697 Spermidine_c + 3e-06 Succinyl CoA c + 5.9e-05 TPP_c + 0.318272 L Threonyl tRNAThr c + 0.0640202 L Tryptophanyl tRNATrp c + 0.122553 L Tyrosyl tRNATyr c + 5.9e-05 Bactoprenyl diphosphate c + 0.029528 UTP_c + 0.459726 L Valyl tRNAVal c => Biomass + 53.6157 ADP_c + 53.6157 H2O_c + 53.6157 H_c + 53.6157 Phosphate_c + 0.28447 PPi_c + 0.831653 tRNAAla_c + 0.437777 tRNAArg_c + 0.144503 tRNAAsn_c + 0.339612 tRNAAsp_c + 0.0725563 tRNACys_c + 0.407291 tRNAGln_c + 0.162794 tRNA Glu c + 0.562159 tRNAGly_c + 0.138406 tRNAHis_c + 0.295103 tRNAIle_c + 0.55972 tRNALeu_c + 0.169501 tRNALys_c + 0.160965 tRNAMet_c + 0.207304 tRNAPhe_c + 0.329247 tRNAPro_c + 0.278031 tRNASer_c + 0.318272 tRNAThr_c + 0.0640202 tRNATrp_c + 0.122553 tRNATyr_c + 0.459726 tRNAVal_c  (cytosol)

118. CustomReaction (RXN0672_c)
   Chlorophyllide + ATP_c + Reducedferredoxin_c + H2O_c + H_c <=> CPD0663 + ADP_c + Oxidizedferredoxin_c + Phosphate_c  (cytosol)
   Genes: RSP_0260 and RSP_0261 and RSP_0262

119. CustomReaction (RXN0665_c)
   CPD0663 + H2O_c => CPD0664_c  (cytosol)
   Genes: RSP_0284

120. CustomReaction (RXN0666_c)
   CPD0664_c + Oxidizedferredoxin_c <=> CPD0037_c + Reducedferredoxin_c + 2 H_c  (cytosol)
   Genes: RSP_0263

121. chlorophyllide a phytyl diphosphate phytyltransferase (RXN0626_c)
   Phytyl_diphosphate + CPD0037_c <=> Bacterio chlorophyll a c + PPi_c  (cytosol)
   Genes: RSP_0279

122. Biomass_Photo
   5.9e-05 2 Octaprenylphenol c + 0.049752 5 Methyltetrahydrofolate c + 0.00317621 Bacterio chlorophyll a c + 0.00834 LPS_c + 0.027828 SQDG + 0.00142908 Spheroidene + 0.0274 GlcNAc 1 4 Mur2Acoyl L Ala g D Glu A2pm D Ala D Alan diphosphoundecaprenol c + 5e-05 Acetyl CoA c + 0.831653 L Alanyl tRNA c + 5.9e-05 S Adenosyl L methionine c + 0.000995 AMP_c + 0.437777 L Arginyl tRNA c + 0.144503 Asn tRNAAsn c + 0.339612 L Aspartyl tRNAAsp c + 53.6466 ATP_c + 5.9e-05 Biotinyl 5 AMP c + 0.002783 Cardiolipin_c + 5.9e-05 CoA_c + 0.0612705 CTP_c + 0.0725563 L Cysteinyl tRNACys c + 0.010573 dATP_c + 0.0234682 dCTP_c + 0.0105867 dGTP_c + 0.0236595 TTP_c + 1e-05 FAD_c + 0.00299 Glucose 1 phosphate c + 0.407291 Gln tRNAGln c + 0.162794 L Glutamyl tRNA Glu c + 0.562159 Glycyl tRNAGly c + 5.9e-05 GSH_c + 0.063116 GTP_c + 5.9e-05 Heme O + 0.138406 L Histidyl tRNAHis c + 0.295103 L Isoleucyl tRNAIle c + 0.55972 L Leucyl tRNA c + 0.169501 L Lysyl tRNA c + 0.160965 L Methionyl tRNA c + 0.00214 NAD_c + 5e-05 NADH_c + 0.000129 NADP_c + 0.000398 NADPH_c + 0.044525 Lecithin_c + 0.08905 Phosphatidylethanolamine_c + 0.100182 Phosphatidylglycerol_c + 0.207304 L Phenylalanyl tRNAPhe c + 0.329247 L Prolyl tRNAPro c + 0.03483 Putrescine_c + 5.9e-05 Riboflavin_c + 0.278031 L Seryl tRNASer c + 0.00697 Spermidine_c + 3e-06 Succinyl CoA c + 5.9e-05 TPP_c + 0.318272 L Threonyl tRNAThr c + 0.0640202 L Tryptophanyl tRNATrp c + 0.122553 L Tyrosyl tRNATyr c + 5.9e-05 Bactoprenyl diphosphate c + 0.029528 UTP_c + 0.459726 L Valyl tRNAVal c => Biomass + 53.6157 ADP_c + 53.6157 H2O_c + 53.6157 H_c + 53.6157 Phosphate_c + 0.28447 PPi_c + 0.831653 tRNAAla_c + 0.437777 tRNAArg_c + 0.144503 tRNAAsn_c + 0.339612 tRNAAsp_c + 0.0725563 tRNACys_c + 0.407291 tRNAGln_c + 0.162794 tRNA Glu c + 0.562159 tRNAGly_c + 0.138406 tRNAHis_c + 0.295103 tRNAIle_c + 0.55972 tRNALeu_c + 0.169501 tRNALys_c + 0.160965 tRNAMet_c + 0.207304 tRNAPhe_c + 0.329247 tRNAPro_c + 0.278031 tRNASer_c + 0.318272 tRNAThr_c + 0.0640202 tRNATrp_c + 0.122553 tRNATyr_c + 0.459726 tRNAVal_c  (cytosol)

123. CustomReaction (RXN0673_c)
   CPD0665_c + ATP_c + Reducedferredoxin_c + H2O_c + H_c <=> CPD0664_c + ADP_c + Oxidizedferredoxin_c + Phosphate_c  (cytosol)
   Genes: RSP_0260 and RSP_0261 and RSP_0262

124. ATP propanoate phosphotransferase (RXN0695_c), EC 2.7.2.1
   ATP_c + Propionate_c <=> ADP_c + Propionyl phosphate c  (cytosol)
   Genes: RSP_1254

125. 5 Phospho D ribosylamine glycine ligase ADP forming (RXN0701_c), EC 6.3.4.13
   ATP_c + Glycine_c + 5 Phosphoribosylamine c <=> ADP_c + GAR_c + H_c + Phosphate_c  (cytosol)
   Genes: RSP_1847

126. 5 Phosphoribosylformylglycinamide L glutamine amido ligase (RXN0703_c), EC 6.3.5.3
   ATP_c + N Formyl GAR c + L Glutamine c + H2O_c <=> ADP_c + 5 Phosphoribosylformylglycinamidine c + L Glutamate c + H_c + Phosphate_c  (cytosol)
   Genes: RSP_2951

127. 1 5 Phosphoribosyl 5 amino 4 carboxyimidazole L aspartate ligase (RXN0707_c), EC 6.3.2.6
   5 Phosphoribosyl 4 carboxy 5 aminoimidazole c + L Aspartate c + ATP_c <=> SAICAR_c + ADP_c + H_c + Phosphate_c  (cytosol)
   Genes: RSP_2126 and RSP_2258

128. 1 5 Phosphoribosyl 5 amino 4 N succinocarboxamide imidazole AMP lyase (RXN0709_c), EC 4.3.2.2
   SAICAR_c <=> AICAR_c + Fumarate_c  (cytosol)
   Genes: RSP_2221

129. 10 Formyltetrahydrofolate 5 phosphoribosyl 5 amino 4 imidazolecarboxamide formyltransferase (RXN0710_c), EC 2.1.2.3
   10 Formyltetrahydrofolate c + AICAR_c <=> FAICAR_c + Tetrahydrofolate_c  (cytosol)
   Genes: RSP_1100

130. IMP 1 2 hydrolase decyclizing (RXN0781_c), EC 3.5.4.10
   H2O_c + IMP_c <=> FAICAR_c  (cytosol)
   Genes: RSP_1100

131. 5 Methyltetrahydrofolate L homocysteine S methyltransferase (RXN0155_c), EC 2.1.1.14
   5 Methyltetrahydrofolate c + Homocysteine_c <=> H_c + L Methionine c + Tetrahydrofolate_c  (cytosol)
   Genes: RSP_3346 and RSP_3347

132. UDP glucose NAD 6 oxidoreductase (RXN0049_c), EC 1.1.1.22
   H2O_c + 2 NAD_c + UDP glucose c <=> 3 H_c + 2 NADH_c + UDPglucuronate_c  (cytosol)
   Genes: RSP_0653

133. Urea_amidohydrolase (RXN0076_c), EC 3.5.1.5
   H2O_c + 2 H_c + Urea_c => CO2_c + 2 NH3_c  (cytosol)
   Genes: RSP_6111 and RSP_0308 and RSP_0309

134. acetyl CoA malonyl acyl carrier protein C acyltransferase (RXN0248_c), EC 2.3.1.86
   Acetyl ACP c + Malonyl acyl carrierprotein c <=> ACP + Acetoacetyl ACP c + CO2_c  (cytosol)
   Genes: RSP_2612 or RSP_3177 or RSP_3468 or RSP_2464 or RSP_2777

135. acetyl CoA acyl carrier protein S acetyltransferase (RXN0249_c), EC 2.3.1.86
   ACP + Acetyl CoA c + H_c <=> Acetyl ACP c + CoA_c  (cytosol)
   Genes: RSP_2612

136. acetyl CoA oxaloacetate C acetyltransferase thioester hydrolysing (RXN0146_c), EC 2.3.3.1
   Citrate_c + CoA_c + H_c <=> Acetyl CoA c + H2O_c + Oxaloacetate_c  (cytosol)
   Genes: RSP_1994

137. Acetyl CoA L glutamate N acetyltransferase (RXN0095_c), EC 2.3.1.1
   Acetyl CoA c + L Glutamate c => N Acetyl L glutamate c + CoA_c + H_c  (cytosol)
   Genes: RSP_1167

138. N2 Acetyl L ornithine L glutamate N acetyltransferase (RXN0094_c), EC 2.3.1.35
   N Acetylornithine c + L Glutamate c <=> N Acetyl L glutamate c + Ornithine_c  (cytosol)
   Genes: RSP_1167

139. ATP N acetyl L glutamate 5 phosphotransferase (RXN0096_c), EC 2.7.2.8
   N Acetyl L glutamate c + ATP_c => n acetylglutamyl phosphate c + ADP_c  (cytosol)
   Genes: RSP_1068

140. ATP GDP phosphotransferase (RXN0735_c), EC 2.7.4.6
   ATP_c + GDP_c <=> ADP_c + GTP_c  (cytosol)
   Genes: RSP_2894

141. ATP IDP phosphotransferase (RXN0736_c), EC 2.7.4.6
   ATP_c + IDP_c <=> ADP_c + ITP_c  (cytosol)
   Genes: RSP_2894

142. ATP dADP phosphotransferase (RXN0737_c), EC 2.7.4.6
   ATP_c + dADP_c <=> ADP_c + dATP_c  (cytosol)
   Genes: RSP_2894